Path2Models BMID000000140696: D-Glutamine and D-glutamate metabolism
Organism: Buchnera aphidicola (Cinara tujafilina)
3 reactions and 3 genes.
The model assigns no subsystems; reactions are grouped by the KEGG pathway of their KEGG reaction, so a group may be only a fragment of its pathway. Arrows are two-way because the pipeline did not curate directions.

1. glutamate racemase, EC 5.1.1.3
   L-glutamate <-> D-glutamate  (intracellular)
   Genes: MetaCyc_BU554_MONOMER
   KEGG R00260

2. UDP-N-acetylmuramoyl-L-alanine:D-glutamate ligase(ADP-forming), EC 6.3.2.9
   H(+) + ADP + phosphate + UDP-N-acetylmuramoyl-L-alanyl-D-glutamate(4-) <-> UDP-N-acetylmuramoyl-L-alaninate(3-) + ATP + D-glutamate  (intracellular)
   Genes: MetaCyc_BU218_MONOMER
   KEGG R02783

3. UDP-N-acetylmuramate:L-alanine ligase (ADP-forming), EC 6.3.2.8
   H(+) + UDP-N-acetylmuramoyl-L-alaninate(3-) + ADP + phosphate <-> ATP + L-alanine zwitterion + UDP-N-acetyl-alpha-D-muramate  (intracellular)
   Genes: MetaCyc_BU215_MONOMER
   KEGG R03193

Genes: MetaCyc_BU554_MONOMER, MetaCyc_BU215_MONOMER, MetaCyc_BU218_MONOMER